# Carbon metabolism - Rippkaea orientalis PCC 8802
KEGG pathway cyh01200
Organism: Rippkaea orientalis PCC 8802 (Prokaryotes > Bacteria > Cyanobacteriota > Rippkaea)
Derived from the reference map by orthology, which does not show that the pathway is active here.
Class: Pathway map

Reductive pentose phosphate cycle (Calvin cycle) (module M00165, complete in this genome)
Step 1: CO2 + D-Ribulose 1,5-bisphosphate => 3-Phospho-D-glycerate. D-Ribulose 1,5-bisphosphate + CO2 + H2O <=> 2 3-Phospho-D-glycerate (R00024, EC 4.1.1.39). Catalysed by ribulose-bisphosphate carboxylase large chain: Cyan8802_1628; ribulose-bisphosphate carboxylase small chain: Cyan8802_1630.
Step 2: 3-Phospho-D-glycerate <=> 3-Phospho-D-glyceroyl phosphate. ATP + 3-Phospho-D-glycerate <=> ADP + 3-Phospho-D-glyceroyl phosphate (R01512, EC 2.7.2.3). Catalysed by phosphoglycerate kinase: Cyan8802_4417.
Step 3: 3-Phospho-D-glyceroyl phosphate <=> D-Glyceraldehyde 3-phosphate. D-Glyceraldehyde 3-phosphate + Orthophosphate + NAD+ <=> 3-Phospho-D-glyceroyl phosphate + NADH + H+ (R01061, EC 1.2.1.12, 1.2.1.59). Catalysed by glyceraldehyde 3-phosphate dehydrogenase (phosphorylating): Cyan8802_1697; glyceraldehyde-3-phosphate dehydrogenase (NAD(P)+) (phosphorylating): Cyan8802_3549. Alternatively: D-Glyceraldehyde 3-phosphate + Orthophosphate + NADP+ <=> 3-Phospho-D-glyceroyl phosphate + NADPH + H+ (R01063, EC 1.2.1.59). Catalysed by glyceraldehyde-3-phosphate dehydrogenase (NAD(P)+) (phosphorylating): Cyan8802_3549.
Step 4: D-Glyceraldehyde 3-phosphate <=> Glycerone phosphate (R01015, EC 5.3.1.1). Catalysed by triosephosphate isomerase (TIM): Cyan8802_2499.
Step 5: D-Glyceraldehyde 3-phosphate + Glycerone phosphate <=> D-Fructose 1,6-bisphosphate. D-Fructose 1,6-bisphosphate <=> Glycerone phosphate + D-Glyceraldehyde 3-phosphate (R01068, EC 4.1.2.13). Catalysed by fructose-bisphosphate aldolase, class II: Cyan8802_0994.
Step 6: D-Fructose 1,6-bisphosphate => D-Fructose 6-phosphate. D-Fructose 1,6-bisphosphate + H2O <=> D-Fructose 6-phosphate + Orthophosphate (R00762, EC 3.1.3.11). Catalysed by fructose-1,6-bisphosphatase I: Cyan8802_0441; fructose-1,6-bisphosphatase II / sedoheptulose-1,7-bisphosphatase: Cyan8802_2468.
Step 7: D-Fructose 6-phosphate + D-Glyceraldehyde 3-phosphate <=> D-Erythrose 4-phosphate + D-Xylulose 5-phosphate (R01067, EC 2.2.1.1). Catalysed by transketolase: Cyan8802_0870.
Step 8: D-Erythrose 4-phosphate + Glycerone phosphate => Sedoheptulose 1,7-bisphosphate. Sedoheptulose 1,7-bisphosphate <=> Glycerone phosphate + D-Erythrose 4-phosphate (R01829, EC 4.1.2.13). Catalysed by fructose-bisphosphate aldolase, class II: Cyan8802_0994.
Step 9: From the product of step 7: D-Erythrose 4-phosphate + D-Fructose 6-phosphate <=> Sedoheptulose 7-phosphate + D-Glyceraldehyde 3-phosphate. Sedoheptulose 7-phosphate + D-Glyceraldehyde 3-phosphate <=> D-Erythrose 4-phosphate + D-Fructose 6-phosphate (R08575, EC 2.2.1.2). Catalysed by transaldolase: Cyan8802_2163.
Step 10: From the product of step 8: Sedoheptulose 1,7-bisphosphate => Sedoheptulose 7-phosphate. Sedoheptulose 1,7-bisphosphate + H2O <=> Sedoheptulose 7-phosphate + Orthophosphate (R01845, EC 3.1.3.11, 3.1.3.37). Catalysed by fructose-1,6-bisphosphatase II / sedoheptulose-1,7-bisphosphatase: Cyan8802_2468.
Step 11: Sedoheptulose 7-phosphate + D-Glyceraldehyde 3-phosphate <=> D-Ribose 5-phosphate + D-Xylulose 5-phosphate (R01641, EC 2.2.1.1). Catalysed by transketolase: Cyan8802_0870.
Step 12: D-Ribose 5-phosphate <=> D-Ribulose 5-phosphate (R01056, EC 5.3.1.6). Catalysed by ribose 5-phosphate isomerase A: Cyan8802_4323.
Step 13: From the product of step 11: D-Xylulose 5-phosphate <=> D-Ribulose 5-phosphate. D-Ribulose 5-phosphate <=> D-Xylulose 5-phosphate (R01529, EC 5.1.3.1). Catalysed by ribulose-phosphate 3-epimerase: Cyan8802_1646.
Step 14: D-Ribulose 5-phosphate => D-Ribulose 1,5-bisphosphate. ATP + D-Ribulose 5-phosphate <=> ADP + D-Ribulose 1,5-bisphosphate (R01523, EC 2.7.1.19). Catalysed by phosphoribulokinase: Cyan8802_3980.

Pentose phosphate pathway (Pentose phosphate cycle) (module M00004, complete in this genome)
Step 1: beta-D-Glucose 6-phosphate => D-Glucono-1,5-lactone 6-phosphate. beta-D-Glucose 6-phosphate + NADP+ <=> D-Glucono-1,5-lactone 6-phosphate + NADPH + H+ (R02736, EC 1.1.1.363, 1.1.1.49). Catalysed by glucose-6-phosphate 1-dehydrogenase: Cyan8802_3858. Alternatively: beta-D-Glucose 6-phosphate + NAD+ <=> D-Glucono-1,5-lactone 6-phosphate + NADH + H+ (R10907, EC 1.1.1.363). Catalysed by glucose-6-phosphate 1-dehydrogenase: Cyan8802_3858.
Step 2: D-Glucono-1,5-lactone 6-phosphate => 6-Phospho-D-gluconate. D-Glucono-1,5-lactone 6-phosphate + H2O <=> 6-Phospho-D-gluconate (R02035, EC 3.1.1.31). Catalysed by 6-phosphogluconolactonase: Cyan8802_1481.
Step 3: 6-Phospho-D-gluconate => D-Ribulose 5-phosphate. 6-Phospho-D-gluconate + NADP+ <=> D-Ribulose 5-phosphate + CO2 + NADPH + H+ (R01528, EC 1.1.1.44). Catalysed by 6-phosphogluconate dehydrogenase: Cyan8802_2309. Alternatively: 6-Phospho-D-gluconate + NAD+ <=> D-Ribulose 5-phosphate + CO2 + NADH + H+ (R10221, EC 1.1.1.343). Catalysed by 6-phosphogluconate dehydrogenase: Cyan8802_2309.
Step 4: D-Ribulose 5-phosphate <=> D-Xylulose 5-phosphate. Reaction R01529 (Cyan8802_1646), as in step 13 of module M00165.
Step 5: From the product of step 3: D-Ribulose 5-phosphate <=> D-Ribose 5-phosphate. Reaction R01056 (Cyan8802_4323), as in step 12 of module M00165.
Step 6: D-Ribose 5-phosphate + D-Xylulose 5-phosphate <=> Sedoheptulose 7-phosphate + D-Glyceraldehyde 3-phosphate. Reaction R01641 (Cyan8802_0870), as in step 11 of module M00165.
Step 7: Sedoheptulose 7-phosphate + D-Glyceraldehyde 3-phosphate <=> D-Erythrose 4-phosphate + D-Fructose 6-phosphate. Reaction R08575 (Cyan8802_2163), as in step 9 of module M00165.
Step 8: D-Erythrose 4-phosphate + D-Xylulose 5-phosphate <=> D-Fructose 6-phosphate + D-Glyceraldehyde 3-phosphate. Reaction R01067 (Cyan8802_0870), as in step 7 of module M00165.
Step 9: D-Fructose 6-phosphate <=> alpha-D-Glucose 6-phosphate. alpha-D-Glucose 6-phosphate <=> D-Fructose 6-phosphate (R13199, EC 5.3.1.9). Catalysed by glucose-6-phosphate isomerase: Cyan8802_0452.
Step 10: alpha-D-Glucose 6-phosphate <=> beta-D-Glucose 6-phosphate (R02739, EC 5.3.1.9). Catalysed by glucose-6-phosphate isomerase: Cyan8802_0452.

Glycolysis (Embden-Meyerhof pathway), glucose => pyruvate (module M00001, complete in this genome)
Step 1: alpha-D-Glucose => alpha-D-Glucose 6-phosphate. ATP + alpha-D-Glucose <=> ADP + alpha-D-Glucose 6-phosphate (R01786, EC 2.7.1.2). Catalysed by glucokinase: Cyan8802_3364; glucokinase: Cyan8802_3703.
Step 2: alpha-D-Glucose 6-phosphate <=> D-Fructose 6-phosphate. Reaction R13199 (Cyan8802_0452), as in step 9 of module M00004.
Step 3: D-Fructose 6-phosphate => D-Fructose 1,6-bisphosphate. ATP + D-Fructose 6-phosphate <=> ADP + D-Fructose 1,6-bisphosphate (R00756, EC 2.7.1.11). Catalysed by ATP-dependent phosphofructokinase / diphosphate-dependent phosphofructokinase: Cyan8802_0186, Cyan8802_3979.
Step 4: D-Fructose 1,6-bisphosphate <=> Glycerone phosphate + D-Glyceraldehyde 3-phosphate. Reaction R01068 (Cyan8802_0994), as in step 5 of module M00165.
Step 5: Glycerone phosphate <=> D-Glyceraldehyde 3-phosphate. Reaction R01015 (Cyan8802_2499), as in step 4 of module M00165.
Step 6: D-Glyceraldehyde 3-phosphate <=> 3-Phospho-D-glyceroyl phosphate. Reaction R01061 (Cyan8802_1697, Cyan8802_3549), as in step 3 of module M00165. Alternatively: Reaction R01063 (Cyan8802_3549), as in step 3 of module M00165.
Step 7: 3-Phospho-D-glyceroyl phosphate <=> 3-Phospho-D-glycerate. Reaction R01512 (Cyan8802_4417), as in step 2 of module M00165.
Step 8: 3-Phospho-D-glycerate <=> 2-Phospho-D-glycerate. 2-Phospho-D-glycerate <=> 3-Phospho-D-glycerate (R01518, EC 5.4.2.12). Catalysed by 2,3-bisphosphoglycerate-independent phosphoglycerate mutase: Cyan8802_2315.
Step 9: 2-Phospho-D-glycerate <=> Phosphoenolpyruvate. 2-Phospho-D-glycerate <=> Phosphoenolpyruvate + H2O (R00658, EC 4.2.1.11). Catalysed by enolase 1/2/3: Cyan8802_1705.
Step 10: Phosphoenolpyruvate => Pyruvate. ATP + Pyruvate <=> ADP + Phosphoenolpyruvate (R00200, EC 2.7.1.40). Catalysed by pyruvate kinase: Cyan8802_2305, Cyan8802_3524.

Glycine cleavage system (module M00621, complete in this genome)
Step 1: Glycine + Lipoylprotein <=> [Protein]-S8-aminomethyldihydrolipoyllysine + CO2 (R03425, EC 1.4.4.2). Catalysed by glycine cleavage system P protein (glycine dehydrogenase): Cyan8802_2557.
Step 2: [Protein]-S8-aminomethyldihydrolipoyllysine + Tetrahydrofolate <=> Dihydrolipoylprotein + 5,10-Methylenetetrahydrofolate + Ammonia (R04125, EC 2.1.2.10). Catalysed by glycine cleavage system T protein (aminomethyltransferase): Cyan8802_3874.
Step 3: Dihydrolipoylprotein => Lipoylprotein. Dihydrolipoylprotein + NAD+ <=> Lipoylprotein + NADH + H+ (R03815, EC 1.8.1.4). Catalysed by dihydrolipoyl dehydrogenase: Cyan8802_3968.
Step 4: From the substrate of step 2: Glycine + Tetrahydrofolate => Ammonia + 5,10-Methylenetetrahydrofolate. Glycine + Tetrahydrofolate + NAD+ <=> 5,10-Methylenetetrahydrofolate + Ammonia + CO2 + NADH + H+ (R01221, EC 1.4.1.27). Catalysed by glycine cleavage system P protein (glycine dehydrogenase): Cyan8802_2557; dihydrolipoyl dehydrogenase: Cyan8802_3968; glycine cleavage system T protein (aminomethyltransferase): Cyan8802_3874; glycine cleavage system H protein: Cyan8802_1300.

Citrate cycle, first carbon oxidation, oxaloacetate => 2-oxoglutarate (module M00010, complete in this genome)
Step 1: Oxaloacetate + Acetyl-CoA <=> Citrate. Citrate + CoA <=> Acetyl-CoA + H2O + Oxaloacetate (R00351, EC 2.3.3.1). Catalysed by citrate synthase: Cyan8802_1408.
Step 2: Citrate => Isocitrate. Citrate <=> cis-Aconitate + H2O (R01325, EC 4.2.1.3). Catalysed by aconitate hydratase 2 / 2-methylisocitrate dehydratase: Cyan8802_1908. Then: Isocitrate <=> cis-Aconitate + H2O (R01900, EC 4.2.1.3). Catalysed by aconitate hydratase 2 / 2-methylisocitrate dehydratase: Cyan8802_1908. Alternatively: Citrate <=> Isocitrate (R01324, EC 4.2.1.3). Catalysed by aconitate hydratase 2 / 2-methylisocitrate dehydratase: Cyan8802_1908.
Step 3: Isocitrate => 2-Oxoglutarate. Isocitrate + NADP+ <=> Oxalosuccinate + NADPH + H+ (R01899, EC 1.1.1.42). Catalysed by isocitrate dehydrogenase: Cyan8802_4014. Then: Oxalosuccinate <=> 2-Oxoglutarate + CO2 (R00268, EC 1.1.1.42). Catalysed by isocitrate dehydrogenase: Cyan8802_4014. Alternatively: Isocitrate + NADP+ <=> 2-Oxoglutarate + CO2 + NADPH + H+ (R00267, EC 1.1.1.42). Catalysed by isocitrate dehydrogenase: Cyan8802_4014.

Pyruvate oxidation, pyruvate => acetyl-CoA (module M00307, complete in this genome)
Step 1: Pyruvate + Thiamin diphosphate => 2-(alpha-Hydroxyethyl)thiamine diphosphate. Pyruvate + Thiamin diphosphate <=> 2-(alpha-Hydroxyethyl)thiamine diphosphate + CO2 (R00014, EC 1.2.4.1). Catalysed by pyruvate dehydrogenase E1 component subunit alpha: Cyan8802_4191; pyruvate dehydrogenase E1 component subunit beta: Cyan8802_3213.
Step 2: 2-(alpha-Hydroxyethyl)thiamine diphosphate + Enzyme N6-(lipoyl)lysine <=> [Dihydrolipoyllysine-residue acetyltransferase] S-acetyldihydrolipoyllysine + Thiamin diphosphate (R03270, EC 1.2.4.1). Catalysed by pyruvate dehydrogenase E1 component subunit alpha: Cyan8802_4191; pyruvate dehydrogenase E1 component subunit beta: Cyan8802_3213.
Step 3: [Dihydrolipoyllysine-residue acetyltransferase] S-acetyldihydrolipoyllysine => Acetyl-CoA + Enzyme N6-(dihydrolipoyl)lysine. Acetyl-CoA + Enzyme N6-(dihydrolipoyl)lysine <=> CoA + [Dihydrolipoyllysine-residue acetyltransferase] S-acetyldihydrolipoyllysine (R02569, EC 2.3.1.12). Catalysed by pyruvate dehydrogenase E2 component (dihydrolipoyllysine-residue acetyltransferase): Cyan8802_1261.
  Alternative to steps 1-3: Pyruvate => Acetyl-CoA. Pyruvate + CoA + NAD+ <=> Acetyl-CoA + CO2 + NADH + H+ (R00209, EC 1.2.1.104). Catalysed by pyruvate dehydrogenase E1 component subunit alpha: Cyan8802_4191; pyruvate dehydrogenase E1 component subunit beta: Cyan8802_3213; dihydrolipoyl dehydrogenase: Cyan8802_3968; pyruvate dehydrogenase E2 component (dihydrolipoyllysine-residue acetyltransferase): Cyan8802_1261. Alternatively: 2 Reduced ferredoxin + Acetyl-CoA + CO2 + 2 H+ <=> 2 Oxidized ferredoxin + Pyruvate + CoA (R01196, EC 1.2.7.1). Catalysed by pyruvate-ferredoxin/flavodoxin oxidoreductase: Cyan8802_3966. Alternatively: Pyruvate + CoA + Oxidized flavodoxin <=> Acetyl-CoA + CO2 + Reduced flavodoxin (R10866, EC 1.2.8.1). Catalysed by pyruvate-ferredoxin/flavodoxin oxidoreductase: Cyan8802_3966.
Step 4: Enzyme N6-(dihydrolipoyl)lysine => Enzyme N6-(lipoyl)lysine. Enzyme N6-(dihydrolipoyl)lysine + NAD+ <=> Enzyme N6-(lipoyl)lysine + NADH + H+ (R07618, EC 1.8.1.4). Catalysed by dihydrolipoyl dehydrogenase: Cyan8802_3968.

Cysteine biosynthesis, serine => cysteine (module M00021, complete in this genome)
Step 1: L-Serine => O-Acetyl-L-serine. L-Serine + Acetyl-CoA <=> O-Acetyl-L-serine + CoA (R00586, EC 2.3.1.30). Catalysed by serine O-acetyltransferase: Cyan8802_1165, Cyan8802_1807, Cyan8802_4354.
Step 2: O-Acetyl-L-serine + Hydrogen sulfide => L-Cysteine. O-Acetyl-L-serine + Hydrogen sulfide <=> L-Cysteine + Acetate (R00897, EC 2.5.1.47). Catalysed by cysteine synthase: Cyan8802_0444, Cyan8802_2138.

Phosphate acetyltransferase-acetate kinase pathway, acetyl-CoA => acetate (module M00579, complete in this genome)
Step 1: Acetyl-CoA <=> Acetyl phosphate. Acetyl-CoA + Orthophosphate <=> CoA + Acetyl phosphate (R00230, EC 2.3.1.8). Catalysed by phosphate acetyltransferase: Cyan8802_2640.
Step 2: Acetyl phosphate <=> Acetate. ATP + Acetate <=> ADP + Acetyl phosphate (R00315, EC 2.7.2.1). Catalysed by acetate kinase: Cyan8802_3937.

CAM (Crassulacean acid metabolism), dark (module M00168, complete in this genome)
Step 1: Phosphoenolpyruvate + CO2 => Oxaloacetate. Orthophosphate + Oxaloacetate <=> H2O + Phosphoenolpyruvate + CO2 (R00345, EC 4.1.1.31). Catalysed by phosphoenolpyruvate carboxylase: Cyan8802_2647.
Step 2: Oxaloacetate <=> (S)-Malate. (S)-Malate + NAD+ <=> Oxaloacetate + NADH + H+ (R00342, EC 1.1.1.37). Catalysed by malate dehydrogenase: Cyan8802_0539.

Reductive citrate cycle (Arnon-Buchanan cycle) (module M00173, partly present)
Step 1: Acetyl-CoA <=> Pyruvate. Reaction R01196 (Cyan8802_3966), as in the alternative to steps 1-3 of module M00307. Alternatively: Reaction R10866 (Cyan8802_3966), as in the alternative to steps 1-3 of module M00307.
Step 2: Pyruvate => Phosphoenolpyruvate. ATP + Pyruvate + H2O <=> AMP + Phosphoenolpyruvate + Orthophosphate (R00199, EC 2.7.9.2). Catalysed by pyruvate, water dikinase: Cyan8802_2864, Cyan8802_3993.
Step 3: Phosphoenolpyruvate => Oxaloacetate. Reaction R00345 (Cyan8802_2647), as in step 1 of module M00168.
Step 4: Oxaloacetate <=> (S)-Malate. Reaction R00342 (Cyan8802_0539), as in step 2 of module M00168.
Step 5: (S)-Malate <=> Fumarate. (S)-Malate <=> Fumarate + H2O (R01082, EC 4.2.1.2). Catalysed by fumarate hydratase, class II: Cyan8802_2918.
Step 6: Fumarate <=> Succinate. Quinone + Succinate <=> Hydroquinone + Fumarate (R02164, EC 1.3.5.1). Catalysed by succinate dehydrogenase flavoprotein subunit: Cyan8802_1882; succinate dehydrogenase iron-sulfur subunit: Cyan8802_0404; succinate dehydrogenase cytochrome b subunit: Cyan8802_3151.
Step 7: Succinate <=> Succinyl-CoA. ATP + Succinate + CoA <=> ADP + Orthophosphate + Succinyl-CoA (R00405, EC 6.2.1.5). Catalysed by succinyl-CoA synthetase alpha subunit: Cyan8802_1216; succinyl-CoA synthetase beta subunit: Cyan8802_0543.
Step 8: Succinyl-CoA <=> 2-Oxoglutarate. Reaction R01197. No gene is listed for this step.
Step 9: 2-Oxoglutarate <=> Isocitrate. Reaction R00267 (Cyan8802_4014), as in step 3 of module M00010.
Step 10: Isocitrate => cis-Aconitate. Reaction R01900 (Cyan8802_1908), as in step 2 of module M00010.
Step 11: cis-Aconitate => Citrate. Reaction R01325 (Cyan8802_1908), as in step 2 of module M00010.
Step 12: Citrate => (3S)-Citryl-CoA. Reaction R01322. No gene is listed for this step.
Step 13: (3S)-Citryl-CoA => Oxaloacetate + Acetyl-CoA. Reaction R00354. No gene is listed for this step.

Photorespiration (module M00532, partly present)
Step 1: D-Ribulose 1,5-bisphosphate => 2-Phosphoglycolate + 3-Phospho-D-glycerate. D-Ribulose 1,5-bisphosphate + Oxygen <=> 3-Phospho-D-glycerate + 2-Phosphoglycolate (R03140, EC 4.1.1.39). Catalysed by ribulose-bisphosphate carboxylase large chain: Cyan8802_1628; ribulose-bisphosphate carboxylase small chain: Cyan8802_1630.
Step 2: 2-Phosphoglycolate => Glycolate. Reaction R01334. No gene is listed for this step.
Step 3: Glycolate + Oxygen => Glyoxylate + Hydrogen peroxide. Reaction R00475. No gene is listed for this step.
Step 4: Hydrogen peroxide => Oxygen. Reaction R00009. No gene is listed for this step.
Step 5: From the product of step 3: Glyoxylate + L-Glutamate => 2-Oxoglutarate + Glycine. Glycine + 2-Oxoglutarate <=> Glyoxylate + L-Glutamate (R00372, EC 2.6.1.44). Catalysed by alanine-glyoxylate transaminase / serine-glyoxylate transaminase / serine-pyruvate transaminase: Cyan8802_3847.
  Alternative to step 5: Glyoxylate => Glycine. L-Alanine + Glyoxylate <=> Pyruvate + Glycine (R00369, EC 2.6.1.44). Catalysed by alanine-glyoxylate transaminase / serine-glyoxylate transaminase / serine-pyruvate transaminase: Cyan8802_3847.
Step 6: Glycine => L-Serine. 5,10-Methylenetetrahydrofolate + Glycine + H2O <=> Tetrahydrofolate + L-Serine (R00945, EC 2.1.2.1). Catalysed by glycine hydroxymethyltransferase: Cyan8802_0782.
Step 7: L-Serine + Glyoxylate <=> Hydroxypyruvate + Glycine (R00588, EC 2.6.1.45). Catalysed by alanine-glyoxylate transaminase / serine-glyoxylate transaminase / serine-pyruvate transaminase: Cyan8802_3847.
Step 8: Hydroxypyruvate => D-Glycerate. Reaction R01388 or R01392. No gene is listed for this step.
Step 9: D-Glycerate => 3-Phospho-D-glycerate. ATP + D-Glycerate <=> ADP + 3-Phospho-D-glycerate (R01514, EC 2.7.1.31). Catalysed by D-glycerate 3-kinase: Cyan8802_1967.
Step 10: From the product of step 7: Glycine => Ammonia. Reaction R01221 (Cyan8802_2557, Cyan8802_3968, Cyan8802_3874, Cyan8802_1300), as in step 4 of module M00621.

Further reactions
  Acetyl-CoA => Malonyl-CoA. ATP + Acetyl-CoA + HCO3- <=> ADP + Orthophosphate + Malonyl-CoA (R00742, EC 6.4.1.2). Catalysed by acetyl-CoA carboxylase, biotin carboxylase subunit: Cyan8802_1455; acetyl-CoA carboxylase carboxyl transferase subunit alpha: Cyan8802_0937; acetyl-CoA carboxylase carboxyl transferase subunit beta: Cyan8802_0197; acetyl-CoA carboxylase biotin carboxyl carrier protein: Cyan8802_0565.
  (S)-Malate <=> Pyruvate. (S)-Malate + NAD+ <=> Pyruvate + CO2 + NADH + H+ (R00214, EC 1.1.1.38). Catalysed by malate dehydrogenase (oxaloacetate-decarboxylating): Cyan8802_3203.
  Acetate => Acetyl-CoA. ATP + Acetate + CoA <=> AMP + Diphosphate + Acetyl-CoA (R00235, EC 6.2.1.1). Catalysed by acetyl-CoA synthetase: Cyan8802_2604.
  10-Formyltetrahydrofolate => 5,10-Methenyltetrahydrofolate. 5,10-Methenyltetrahydrofolate + H2O <=> 10-Formyltetrahydrofolate + H+ (R01655, EC 3.5.4.9). Catalysed by methylenetetrahydrofolate dehydrogenase (NADP+) / methenyltetrahydrofolate cyclohydrolase: Cyan8802_1617.
  5,10-Methenyltetrahydrofolate => 5,10-Methylenetetrahydrofolate. 5,10-Methylenetetrahydrofolate + NADP+ <=> 5,10-Methenyltetrahydrofolate + NADPH (R01220, EC 1.5.1.5). Catalysed by methylenetetrahydrofolate dehydrogenase (NADP+) / methenyltetrahydrofolate cyclohydrolase: Cyan8802_1617.
  5,10-Methylenetetrahydrofolate => 5-Methyltetrahydrofolate. 5-Methyltetrahydrofolate + NAD+ <=> 5,10-Methylenetetrahydrofolate + NADH + H+ (R07168, EC 1.5.1.54). Catalysed by methylenetetrahydrofolate reductase (NADH): Cyan8802_2074.
  2-Dehydro-3-deoxy-6-phospho-D-gluconate <=> D-Glyceraldehyde 3-phosphate + Pyruvate (R05605, EC 4.1.2.14). Catalysed by 2-dehydro-3-deoxyphosphogluconate aldolase / (4S)-4-hydroxy-2-oxoglutarate aldolase: Cyan8802_4401.
  Oxaloacetate => Phosphoenolpyruvate. ATP + Oxaloacetate <=> ADP + Phosphoenolpyruvate + CO2 (R00341, EC 4.1.1.49). Catalysed by phosphoenolpyruvate carboxykinase (ATP): Cyan8802_4079.
  (S)-Malate <=> Pyruvate + CO2. (S)-Malate + NADP+ <=> Pyruvate + CO2 + NADPH + H+ (R00216, EC 1.1.1.40). Catalysed by malate dehydrogenase (oxaloacetate-decarboxylating)(NADP+): Cyan8802_0461.
  3-Phospho-D-glycerate => 3-Phosphonooxypyruvate. 3-Phospho-D-glycerate + NAD+ <=> 3-Phosphonooxypyruvate + NADH + H+ (R01513, EC 1.1.1.95). Catalysed by D-3-phosphoglycerate dehydrogenase / 2-oxoglutarate reductase: Cyan8802_2428.
  D-Ribose 5-phosphate <=> 5-Phospho-alpha-D-ribose 1-diphosphate. ATP + D-Ribose 5-phosphate <=> AMP + 5-Phospho-alpha-D-ribose 1-diphosphate (R01049, EC 2.7.6.1). Catalysed by ribose-phosphate pyrophosphokinase: Cyan8802_3218, Cyan8802_3427.
  (Z)-But-2-ene-1,2,3-tricarboxylate <=> (2S,3R)-3-Hydroxybutane-1,2,3-tricarboxylate. (2S,3R)-3-Hydroxybutane-1,2,3-tricarboxylate <=> (Z)-But-2-ene-1,2,3-tricarboxylate + H2O (R04425, EC 4.2.1.99). Catalysed by aconitate hydratase 2 / 2-methylisocitrate dehydratase: Cyan8802_1908.
  2-Oxoglutarate => Succinyl-CoA. 2-Oxoglutarate + CoA + NAD+ <=> Succinyl-CoA + CO2 + NADH + H+ (R08549, EC 1.2.1.105). Catalysed by dihydrolipoyl dehydrogenase: Cyan8802_3968.
  alpha-D-Glucose 6-phosphate <=> beta-D-Fructose 6-phosphate (R02740, EC 5.3.1.9). Catalysed by glucose-6-phosphate isomerase: Cyan8802_0452.
  Ammonia => Carbamoyl phosphate. ATP + Ammonia + HCO3- <=> ADP + Carbamoyl phosphate + H2O (R00150, EC 2.7.2.2). Catalysed by carbamate kinase: Cyan8802_2409.
  D-Gluconic acid => 6-Phospho-D-gluconate. ATP + D-Gluconic acid <=> ADP + 6-Phospho-D-gluconate (R01737, EC 2.7.1.12). Catalysed by gluconokinase: Cyan8802_3529.
  Formaldehyde => Formate. S-Formylglutathione + H2O <=> Formate + Glutathione (R00527, EC 3.1.2.12). Catalysed by S-formylglutathione hydrolase: Cyan8802_1116.
  Formaldehyde => Formate. S-(Hydroxymethyl)glutathione + NAD+ <=> S-Formylglutathione + NADH + H+ (R06983, EC 1.1.1.284). Catalysed by S-(hydroxymethyl)glutathione dehydrogenase / alcohol dehydrogenase: Cyan8802_2527.

Modules complete in this genome
  Cysteine biosynthesis, serine => cysteine (M00021)
  Citrate cycle, first carbon oxidation, oxaloacetate => 2-oxoglutarate (M00010)
  Glycolysis, core module involving three-carbon compounds (M00002)
  Pentose phosphate pathway (Pentose phosphate cycle) (M00004)
  PRPP biosynthesis, ribose-5P => PRPP (M00005)
  Pentose phosphate pathway, oxidative phase, glucose-6P => ribulose-5P (M00006)
  Glycolysis (Embden-Meyerhof pathway), glucose => pyruvate (M00001)
  Pentose phosphate pathway, non-oxidative phase, fructose-6P => ribose-5P (M00007)
  Glycine cleavage system (M00621)
  Phosphate acetyltransferase-acetate kinase pathway, acetyl-CoA => acetate (M00579)
  CAM (Crassulacean acid metabolism), dark (M00168)
  Pyruvate oxidation, pyruvate => acetyl-CoA (M00307)
  Reductive pentose phosphate cycle (Calvin cycle) (M00165)
